Terpenoid backbone biosynthesis in Mycoplasma gallisepticum CA06_2006.052-5-2P
Subsystem of Path2Models BMID000000142576, a genome-scale metabolic model of Mycoplasma gallisepticum CA06_2006.052-5-2P. It holds 6 reactions and 6 genes.
The model assigns no subsystems; reactions are grouped by the KEGG pathway of their KEGG reaction, so a group may be only a fragment of its pathway. Arrows are two-way because the pipeline did not curate directions.

reaction | equation | compartment | EC | gene rule | PMID
1-Deoxy-D-xylulose-5-phosphate pyruvate-lyase (carboxylating) | H(+) + pyruvate + D-glyceraldehyde 3-phosphate <-> CO(2) + 1-deoxy-D-xylulose 5-phosphate(2-) | intracellular | 2.2.1.7 | HFMG06CAA_2812 | -
1-Deoxy-D-xylulose-5-phosphate isomeroreductase | H(+) + NADPH + 1-deoxy-D-xylulose 5-phosphate(2-) <-> 2-C-methyl-D-erythritol 4-phosphate(2-) + NADP(+) | intracellular | 1.1.1.267 | HFMG06CAA_0661 | -
CTP: 2-C-Methyl-D-erythritol 4-phosphate cytidylyltransferase | H(+) + diphosphate(3-) + 4-CDP-2-C-methyl-D-erythritol(2-) <-> H(+) + 2-C-methyl-D-erythritol 4-phosphate(2-) + CTP(3-) | intracellular | 2.7.7.60 | HFMG06CAA_1985 | -
ATP:4-(Cytidine 5'-diphospho)-2-C-methyl-D-erythritol 2-phosphotransferase | H(+) + 4-CDP-2-C-methyl-D-erythritol 2-phosphate + ADP <-> 4-CDP-2-C-methyl-D-erythritol(2-) + ATP | intracellular | 2.7.1.148 | HFMG06CAA_0063 | -
2-Phospho-4-(cytidine 5'-diphospho)-2-C-methyl-D-erythritol CMP-lyase (cyclizing) | 4-CDP-2-C-methyl-D-erythritol 2-phosphate <-> 2-C-methyl-D-erythritol 2,4-cyclic diphosphate(2-) + CMP | intracellular | 4.6.1.12 | HFMG06CAA_0170 | -
(E)-4-hydroxy-3-methylbut-2-en-1-yl-diphosphate:oxidized ferredoxin oxidoreductase (hydrating) | H(+) + 2-C-methyl-D-erythritol 2,4-cyclic diphosphate(2-) + 2 reduced ferredoxin <-> 2 oxidized ferredoxin + H2O + 1-hydroxy-2-methyl-2-(E)-butenyl 4-diphosphate | intracellular | 1.17.7.1 | HFMG06CAA_2215 | -